8209 (SBRG/Pseudomonas_putida_GEMs): 4 hydroxyphenylacetate catabolism
Organism: an organism or community that the file does not name
7 reactions and 3 genes.
The model file names no subsystems; reactions are grouped by the subsystem or pathway that their identifiers have in BiGG, VMH, KEGG or MetaCyc, so a group may be only a fragment of its pathway.

1. 4 hydroxyphenylacetate 3 monooxygenase nadh (HPA3MO), EC 1.14.14.9
   4-Hydroxyphenylacetate + H+ + NADH + O2 → 3-4-Dihydroxyphenylacetate + H2O + NAD+  (cytosol)
   Genes: 31800_02264 or 12633_03061

2. 3 4 dihydroxyphenylacetate 2 3 dioxygenase (DHPDO), EC 1.13.11.15
   3-4-Dihydroxyphenylacetate + O2 → 2-Hydroxy-5-carboxymethylmuconate-Semialdehyde + H+  (cytosol)

3. 4 carboxy 2 hydroxymuconate 6 semialdehyde dehydrogenase (CMCMSAD), EC 1.1.1.312, 1.2.1.60
   2-Hydroxy-5-carboxymethylmuconate-Semialdehyde + H2O + NAD+ → 5-Carboxymethyl-2-hydroxymuconate + 2 H+ + NADH  (cytosol)

4. 5 carboxymethyl 2 hydroxymuconate delta isomerase (CMHMI), EC 5.3.3.10
   5-Carboxymethyl-2-hydroxymuconate → 5-Carboxy-2-oxohept-3-enedioate  (cytosol)
   Genes: 31800_03747

5. 5 carboxy 2 oxohept 3 enedioate decarboxylation (OPTCCL)
   5-Carboxy-2-oxohept-3-enedioate + H+ → 2-Hydroxyhepta-2-4-dienedioate + CO2  (cytosol)

6. 2hh24dd hydratase (2HH24DDH)
   2-Hydroxyhepta-2-4-dienedioate + H2O → 4-Hydroxy-2-ketopimelate  (cytosol)

7. 4h2kpi Lyase (4H2KPILY), EC 4.1.2.52
   4-Hydroxy-2-ketopimelate → Pyruvate + Succinic semialdehyde  (cytosol)